Lightreactions in an organism or community that the file does not name (part 12 of 21)
Subsystem of Model Exported from COBRA Toolbox (emilpaulitz/PCM), a genome-scale metabolic model of an organism or community that the file does not name. It holds 796 reactions and 101 genes.

556. photosystem II (PSII_h_EXP_161), EC 1.10.3.9
   2 H2O, water [chloroplast] + 4 H+, proton [chloroplast] + 4 Photon [chloroplast] + 2 Plastoquinone-9 [chloroplast] + 0.00851752 prot_G00051 [chloroplast] + 0.00847227 prot_G00218 [chloroplast] + 0.0043989 prot_G00343 [chloroplast] + 0.00585607 prot_G00358 [chloroplast] + 0.00354605 prot_G00440 [chloroplast] + 0.00411388 prot_G00501 [chloroplast] + 0.00334461 prot_G00683 [chloroplast] + 0.0105954 prot_G00802 [chloroplast] + 0.00721216 prot_G00953 [chloroplast] + 0.0254748 prot_G01565 [chloroplast] + 0.0033811 prot_G01577 [chloroplast] + 0.0118793 prot_G01581 [chloroplast] + 0.0170967 prot_G01588 [chloroplast] + 0.0144323 prot_P56761 [chloroplast] + 0.00342562 prot_P56779 [chloroplast] + 0.00150243 prot_P56781 [chloroplast] + 0.0025454 prot_P56782 [chloroplast] + 0.00239724 prot_P56790 [chloroplast] + 0.00163125 prot_P60129 [chloroplast] + 0.00139477 prot_P61839 [chloroplast] + 0.00161446 prot_P62095 [chloroplast] + 0.00152104 prot_P62100 [chloroplast] + 0.00138054 prot_P62109 [chloroplast] + 0.00172321 prot_P62113 [chloroplast] → O2, oxygen [chloroplast] + 4 H+, proton [thylakoidLumen] + 2 Plastoquinol-9 [chloroplast]
   Genes: ATws_4_CG10240 and ATws_4_CG10590 and ATws_4_CG10720 and ATws_4_CG11260 and AtCg00070 and AtCg00080 and AtCg00220 and AtCg00270 and AtCg00300 and AtCg00550 and AtCg00560 and AtCg00570 and AtCg00580 and AtCg00690 and AtCg00700 and ATws_4_1G15590 and ATws_4_1G43070 and ATws_4_1G60760 and ATws_4_1G71530 and ATws_4_2G14110 and ATws_4_2G29430 and ATws_4_3G30190 and ATws_4_3G46140 and ATws_4_4G28450

557. photosystem II (PSII_h_EXP_162), EC 1.10.3.9
   2 H2O, water [chloroplast] + 4 H+, proton [chloroplast] + 4 Photon [chloroplast] + 2 Plastoquinone-9 [chloroplast] + 0.00851752 prot_G00051 [chloroplast] + 0.00847227 prot_G00218 [chloroplast] + 0.0043989 prot_G00343 [chloroplast] + 0.00585607 prot_G00358 [chloroplast] + 0.00354605 prot_G00440 [chloroplast] + 0.00411388 prot_G00501 [chloroplast] + 0.00334461 prot_G00683 [chloroplast] + 0.0105954 prot_G00802 [chloroplast] + 0.00721216 prot_G00953 [chloroplast] + 0.0118793 prot_G01575 [chloroplast] + 0.0170967 prot_G01602 [chloroplast] + 0.0033811 prot_G01625 [chloroplast] + 0.0254748 prot_G01672 [chloroplast] + 0.0144323 prot_P56761 [chloroplast] + 0.00342562 prot_P56779 [chloroplast] + 0.00150243 prot_P56781 [chloroplast] + 0.0025454 prot_P56782 [chloroplast] + 0.00239724 prot_P56790 [chloroplast] + 0.00163125 prot_P60129 [chloroplast] + 0.00139477 prot_P61839 [chloroplast] + 0.00161446 prot_P62095 [chloroplast] + 0.00152104 prot_P62100 [chloroplast] + 0.00138054 prot_P62109 [chloroplast] + 0.00172321 prot_P62113 [chloroplast] → O2, oxygen [chloroplast] + 4 H+, proton [thylakoidLumen] + 2 Plastoquinol-9 [chloroplast]
   Genes: ATws_4_CG10180 and ATws_4_CG10400 and ATws_4_CG10820 and ATws_4_CG10830 and AtCg00070 and AtCg00080 and AtCg00220 and AtCg00270 and AtCg00300 and AtCg00550 and AtCg00560 and AtCg00570 and AtCg00580 and AtCg00690 and AtCg00700 and ATws_4_1G15590 and ATws_4_1G43070 and ATws_4_1G60760 and ATws_4_1G71530 and ATws_4_2G14110 and ATws_4_2G29430 and ATws_4_3G30190 and ATws_4_3G46140 and ATws_4_4G28450

558. photosystem II (PSII_h_EXP_163), EC 1.10.3.9
   2 H2O, water [chloroplast] + 4 H+, proton [chloroplast] + 4 Photon [chloroplast] + 2 Plastoquinone-9 [chloroplast] + 0.00851752 prot_G00051 [chloroplast] + 0.00847227 prot_G00218 [chloroplast] + 0.0043989 prot_G00343 [chloroplast] + 0.00585607 prot_G00358 [chloroplast] + 0.00354605 prot_G00440 [chloroplast] + 0.00411388 prot_G00501 [chloroplast] + 0.00334461 prot_G00683 [chloroplast] + 0.0105954 prot_G00802 [chloroplast] + 0.00721216 prot_G00953 [chloroplast] + 0.0118793 prot_G01554 [chloroplast] + 0.0170967 prot_G01602 [chloroplast] + 0.0033811 prot_G01625 [chloroplast] + 0.0254748 prot_G01672 [chloroplast] + 0.0144323 prot_P56761 [chloroplast] + 0.00342562 prot_P56779 [chloroplast] + 0.00150243 prot_P56781 [chloroplast] + 0.0025454 prot_P56782 [chloroplast] + 0.00239724 prot_P56790 [chloroplast] + 0.00163125 prot_P60129 [chloroplast] + 0.00139477 prot_P61839 [chloroplast] + 0.00161446 prot_P62095 [chloroplast] + 0.00152104 prot_P62100 [chloroplast] + 0.00138054 prot_P62109 [chloroplast] + 0.00172321 prot_P62113 [chloroplast] → O2, oxygen [chloroplast] + 4 H+, proton [thylakoidLumen] + 2 Plastoquinol-9 [chloroplast]
   Genes: ATws_4_CG10110 and ATws_4_CG10400 and ATws_4_CG10820 and ATws_4_CG10830 and AtCg00070 and AtCg00080 and AtCg00220 and AtCg00270 and AtCg00300 and AtCg00550 and AtCg00560 and AtCg00570 and AtCg00580 and AtCg00690 and AtCg00700 and ATws_4_1G15590 and ATws_4_1G43070 and ATws_4_1G60760 and ATws_4_1G71530 and ATws_4_2G14110 and ATws_4_2G29430 and ATws_4_3G30190 and ATws_4_3G46140 and ATws_4_4G28450

559. photosystem II (PSII_h_EXP_164), EC 1.10.3.9
   2 H2O, water [chloroplast] + 4 H+, proton [chloroplast] + 4 Photon [chloroplast] + 2 Plastoquinone-9 [chloroplast] + 0.00851752 prot_G00051 [chloroplast] + 0.00847227 prot_G00218 [chloroplast] + 0.0043989 prot_G00343 [chloroplast] + 0.00585607 prot_G00358 [chloroplast] + 0.00354605 prot_G00440 [chloroplast] + 0.00411388 prot_G00501 [chloroplast] + 0.00334461 prot_G00683 [chloroplast] + 0.0105954 prot_G00802 [chloroplast] + 0.00721216 prot_G00953 [chloroplast] + 0.0118793 prot_G01575 [chloroplast] + 0.0033811 prot_G01577 [chloroplast] + 0.0170967 prot_G01602 [chloroplast] + 0.0254748 prot_G01672 [chloroplast] + 0.0144323 prot_P56761 [chloroplast] + 0.00342562 prot_P56779 [chloroplast] + 0.00150243 prot_P56781 [chloroplast] + 0.0025454 prot_P56782 [chloroplast] + 0.00239724 prot_P56790 [chloroplast] + 0.00163125 prot_P60129 [chloroplast] + 0.00139477 prot_P61839 [chloroplast] + 0.00161446 prot_P62095 [chloroplast] + 0.00152104 prot_P62100 [chloroplast] + 0.00138054 prot_P62109 [chloroplast] + 0.00172321 prot_P62113 [chloroplast] → O2, oxygen [chloroplast] + 4 H+, proton [thylakoidLumen] + 2 Plastoquinol-9 [chloroplast]
   Genes: ATws_4_CG10180 and ATws_4_CG10400 and ATws_4_CG10720 and ATws_4_CG10820 and AtCg00070 and AtCg00080 and AtCg00220 and AtCg00270 and AtCg00300 and AtCg00550 and AtCg00560 and AtCg00570 and AtCg00580 and AtCg00690 and AtCg00700 and ATws_4_1G15590 and ATws_4_1G43070 and ATws_4_1G60760 and ATws_4_1G71530 and ATws_4_2G14110 and ATws_4_2G29430 and ATws_4_3G30190 and ATws_4_3G46140 and ATws_4_4G28450

560. photosystem II (PSII_h_EXP_165), EC 1.10.3.9
   2 H2O, water [chloroplast] + 4 H+, proton [chloroplast] + 4 Photon [chloroplast] + 2 Plastoquinone-9 [chloroplast] + 0.00851752 prot_G00051 [chloroplast] + 0.00847227 prot_G00218 [chloroplast] + 0.0043989 prot_G00343 [chloroplast] + 0.00585607 prot_G00358 [chloroplast] + 0.00354605 prot_G00440 [chloroplast] + 0.00411388 prot_G00501 [chloroplast] + 0.00334461 prot_G00683 [chloroplast] + 0.0105954 prot_G00802 [chloroplast] + 0.00721216 prot_G00953 [chloroplast] + 0.0170967 prot_G01574 [chloroplast] + 0.0118793 prot_G01575 [chloroplast] + 0.0033811 prot_G01625 [chloroplast] + 0.0254748 prot_G01672 [chloroplast] + 0.0144323 prot_P56761 [chloroplast] + 0.00342562 prot_P56779 [chloroplast] + 0.00150243 prot_P56781 [chloroplast] + 0.0025454 prot_P56782 [chloroplast] + 0.00239724 prot_P56790 [chloroplast] + 0.00163125 prot_P60129 [chloroplast] + 0.00139477 prot_P61839 [chloroplast] + 0.00161446 prot_P62095 [chloroplast] + 0.00152104 prot_P62100 [chloroplast] + 0.00138054 prot_P62109 [chloroplast] + 0.00172321 prot_P62113 [chloroplast] → O2, oxygen [chloroplast] + 4 H+, proton [thylakoidLumen] + 2 Plastoquinol-9 [chloroplast]
   Genes: ATws_4_CG10180 and ATws_4_CG10400 and ATws_4_CG10710 and ATws_4_CG10830 and AtCg00070 and AtCg00080 and AtCg00220 and AtCg00270 and AtCg00300 and AtCg00550 and AtCg00560 and AtCg00570 and AtCg00580 and AtCg00690 and AtCg00700 and ATws_4_1G15590 and ATws_4_1G43070 and ATws_4_1G60760 and ATws_4_1G71530 and ATws_4_2G14110 and ATws_4_2G29430 and ATws_4_3G30190 and ATws_4_3G46140 and ATws_4_4G28450

561. photosystem II (PSII_h_EXP_166), EC 1.10.3.9
   2 H2O, water [chloroplast] + 4 H+, proton [chloroplast] + 4 Photon [chloroplast] + 2 Plastoquinone-9 [chloroplast] + 0.00851752 prot_G00051 [chloroplast] + 0.00847227 prot_G00218 [chloroplast] + 0.0043989 prot_G00343 [chloroplast] + 0.00585607 prot_G00358 [chloroplast] + 0.00354605 prot_G00440 [chloroplast] + 0.00411388 prot_G00501 [chloroplast] + 0.00334461 prot_G00683 [chloroplast] + 0.0105954 prot_G00802 [chloroplast] + 0.00721216 prot_G00953 [chloroplast] + 0.0118793 prot_G01575 [chloroplast] + 0.0170967 prot_G01602 [chloroplast] + 0.0033811 prot_G01625 [chloroplast] + 0.0254748 prot_G01667 [chloroplast] + 0.0144323 prot_P56761 [chloroplast] + 0.00342562 prot_P56779 [chloroplast] + 0.00150243 prot_P56781 [chloroplast] + 0.0025454 prot_P56782 [chloroplast] + 0.00239724 prot_P56790 [chloroplast] + 0.00163125 prot_P60129 [chloroplast] + 0.00139477 prot_P61839 [chloroplast] + 0.00161446 prot_P62095 [chloroplast] + 0.00152104 prot_P62100 [chloroplast] + 0.00138054 prot_P62109 [chloroplast] + 0.00172321 prot_P62113 [chloroplast] → O2, oxygen [chloroplast] + 4 H+, proton [thylakoidLumen] + 2 Plastoquinol-9 [chloroplast]
   Genes: ATws_4_CG10180 and ATws_4_CG10290 and ATws_4_CG10820 and ATws_4_CG10830 and AtCg00070 and AtCg00080 and AtCg00220 and AtCg00270 and AtCg00300 and AtCg00550 and AtCg00560 and AtCg00570 and AtCg00580 and AtCg00690 and AtCg00700 and ATws_4_1G15590 and ATws_4_1G43070 and ATws_4_1G60760 and ATws_4_1G71530 and ATws_4_2G14110 and ATws_4_2G29430 and ATws_4_3G30190 and ATws_4_3G46140 and ATws_4_4G28450

562. photosystem II (PSII_h_EXP_167), EC 1.10.3.9
   2 H2O, water [chloroplast] + 4 H+, proton [chloroplast] + 4 Photon [chloroplast] + 2 Plastoquinone-9 [chloroplast] + 0.00851752 prot_G00051 [chloroplast] + 0.00847227 prot_G00218 [chloroplast] + 0.0043989 prot_G00343 [chloroplast] + 0.00585607 prot_G00358 [chloroplast] + 0.00354605 prot_G00440 [chloroplast] + 0.00411388 prot_G00501 [chloroplast] + 0.00334461 prot_G00683 [chloroplast] + 0.0105954 prot_G00802 [chloroplast] + 0.00721216 prot_G00953 [chloroplast] + 0.0170967 prot_G01602 [chloroplast] + 0.0118793 prot_G01611 [chloroplast] + 0.0033811 prot_G01625 [chloroplast] + 0.0254748 prot_G01672 [chloroplast] + 0.0144323 prot_P56761 [chloroplast] + 0.00342562 prot_P56779 [chloroplast] + 0.00150243 prot_P56781 [chloroplast] + 0.0025454 prot_P56782 [chloroplast] + 0.00239724 prot_P56790 [chloroplast] + 0.00163125 prot_P60129 [chloroplast] + 0.00139477 prot_P61839 [chloroplast] + 0.00161446 prot_P62095 [chloroplast] + 0.00152104 prot_P62100 [chloroplast] + 0.00138054 prot_P62109 [chloroplast] + 0.00172321 prot_P62113 [chloroplast] → O2, oxygen [chloroplast] + 4 H+, proton [thylakoidLumen] + 2 Plastoquinol-9 [chloroplast]
   Genes: ATws_4_CG10030 and ATws_4_CG10400 and ATws_4_CG10820 and ATws_4_CG10830 and AtCg00070 and AtCg00080 and AtCg00220 and AtCg00270 and AtCg00300 and AtCg00550 and AtCg00560 and AtCg00570 and AtCg00580 and AtCg00690 and AtCg00700 and ATws_4_1G15590 and ATws_4_1G43070 and ATws_4_1G60760 and ATws_4_1G71530 and ATws_4_2G14110 and ATws_4_2G29430 and ATws_4_3G30190 and ATws_4_3G46140 and ATws_4_4G28450

563. photosystem II (PSII_h_EXP_168), EC 1.10.3.9
   2 H2O, water [chloroplast] + 4 H+, proton [chloroplast] + 4 Photon [chloroplast] + 2 Plastoquinone-9 [chloroplast] + 0.00851752 prot_G00051 [chloroplast] + 0.00847227 prot_G00218 [chloroplast] + 0.0043989 prot_G00343 [chloroplast] + 0.00585607 prot_G00358 [chloroplast] + 0.00354605 prot_G00440 [chloroplast] + 0.00411388 prot_G00501 [chloroplast] + 0.00334461 prot_G00683 [chloroplast] + 0.0105954 prot_G00802 [chloroplast] + 0.00721216 prot_G00953 [chloroplast] + 0.0254748 prot_G01565 [chloroplast] + 0.0118793 prot_G01575 [chloroplast] + 0.0170967 prot_G01602 [chloroplast] + 0.0033811 prot_G01625 [chloroplast] + 0.0144323 prot_P56761 [chloroplast] + 0.00342562 prot_P56779 [chloroplast] + 0.00150243 prot_P56781 [chloroplast] + 0.0025454 prot_P56782 [chloroplast] + 0.00239724 prot_P56790 [chloroplast] + 0.00163125 prot_P60129 [chloroplast] + 0.00139477 prot_P61839 [chloroplast] + 0.00161446 prot_P62095 [chloroplast] + 0.00152104 prot_P62100 [chloroplast] + 0.00138054 prot_P62109 [chloroplast] + 0.00172321 prot_P62113 [chloroplast] → O2, oxygen [chloroplast] + 4 H+, proton [thylakoidLumen] + 2 Plastoquinol-9 [chloroplast]
   Genes: ATws_4_CG10180 and ATws_4_CG10240 and ATws_4_CG10820 and ATws_4_CG10830 and AtCg00070 and AtCg00080 and AtCg00220 and AtCg00270 and AtCg00300 and AtCg00550 and AtCg00560 and AtCg00570 and AtCg00580 and AtCg00690 and AtCg00700 and ATws_4_1G15590 and ATws_4_1G43070 and ATws_4_1G60760 and ATws_4_1G71530 and ATws_4_2G14110 and ATws_4_2G29430 and ATws_4_3G30190 and ATws_4_3G46140 and ATws_4_4G28450

564. photosystem II (PSII_h_EXP_169), EC 1.10.3.9
   2 H2O, water [chloroplast] + 4 H+, proton [chloroplast] + 4 Photon [chloroplast] + 2 Plastoquinone-9 [chloroplast] + 0.00851752 prot_G00051 [chloroplast] + 0.00847227 prot_G00218 [chloroplast] + 0.0043989 prot_G00343 [chloroplast] + 0.00585607 prot_G00358 [chloroplast] + 0.00354605 prot_G00440 [chloroplast] + 0.00411388 prot_G00501 [chloroplast] + 0.00334461 prot_G00683 [chloroplast] + 0.0105954 prot_G00802 [chloroplast] + 0.00721216 prot_G00953 [chloroplast] + 0.0118793 prot_G01554 [chloroplast] + 0.0033811 prot_G01577 [chloroplast] + 0.0170967 prot_G01602 [chloroplast] + 0.0254748 prot_G01672 [chloroplast] + 0.0144323 prot_P56761 [chloroplast] + 0.00342562 prot_P56779 [chloroplast] + 0.00150243 prot_P56781 [chloroplast] + 0.0025454 prot_P56782 [chloroplast] + 0.00239724 prot_P56790 [chloroplast] + 0.00163125 prot_P60129 [chloroplast] + 0.00139477 prot_P61839 [chloroplast] + 0.00161446 prot_P62095 [chloroplast] + 0.00152104 prot_P62100 [chloroplast] + 0.00138054 prot_P62109 [chloroplast] + 0.00172321 prot_P62113 [chloroplast] → O2, oxygen [chloroplast] + 4 H+, proton [thylakoidLumen] + 2 Plastoquinol-9 [chloroplast]
   Genes: ATws_4_CG10110 and ATws_4_CG10400 and ATws_4_CG10720 and ATws_4_CG10820 and AtCg00070 and AtCg00080 and AtCg00220 and AtCg00270 and AtCg00300 and AtCg00550 and AtCg00560 and AtCg00570 and AtCg00580 and AtCg00690 and AtCg00700 and ATws_4_1G15590 and ATws_4_1G43070 and ATws_4_1G60760 and ATws_4_1G71530 and ATws_4_2G14110 and ATws_4_2G29430 and ATws_4_3G30190 and ATws_4_3G46140 and ATws_4_4G28450

565. photosystem II (PSII_h_EXP_17), EC 1.10.3.9
   2 H2O, water [chloroplast] + 4 H+, proton [chloroplast] + 4 Photon [chloroplast] + 2 Plastoquinone-9 [chloroplast] + 0.00851752 prot_G00051 [chloroplast] + 0.00847227 prot_G00218 [chloroplast] + 0.0043989 prot_G00343 [chloroplast] + 0.00585607 prot_G00358 [chloroplast] + 0.00354605 prot_G00440 [chloroplast] + 0.00411388 prot_G00501 [chloroplast] + 0.00334461 prot_G00683 [chloroplast] + 0.00721216 prot_G00953 [chloroplast] + 0.0106338 prot_G01359 [chloroplast] + 0.0254748 prot_G01565 [chloroplast] + 0.0033811 prot_G01577 [chloroplast] + 0.0118793 prot_G01581 [chloroplast] + 0.0170967 prot_G01588 [chloroplast] + 0.0144323 prot_P56761 [chloroplast] + 0.00342562 prot_P56779 [chloroplast] + 0.00150243 prot_P56781 [chloroplast] + 0.0025454 prot_P56782 [chloroplast] + 0.00239724 prot_P56790 [chloroplast] + 0.00163125 prot_P60129 [chloroplast] + 0.00139477 prot_P61839 [chloroplast] + 0.00161446 prot_P62095 [chloroplast] + 0.00152104 prot_P62100 [chloroplast] + 0.00138054 prot_P62109 [chloroplast] + 0.00172321 prot_P62113 [chloroplast] → O2, oxygen [chloroplast] + 4 H+, proton [thylakoidLumen] + 2 Plastoquinol-9 [chloroplast]
   Genes: ATws_4_CG10240 and ATws_4_CG10590 and ATws_4_CG10720 and ATws_4_CG11260 and AtCg00070 and AtCg00080 and AtCg00220 and AtCg00270 and AtCg00300 and AtCg00550 and AtCg00560 and AtCg00570 and AtCg00580 and AtCg00690 and AtCg00700 and ATws_4_1G15590 and ATws_4_1G43070 and ATws_4_1G60760 and ATws_4_1G71530 and ATws_4_2G14110 and ATws_4_2G29430 and ATws_4_3G30190 and ATws_4_4G28450 and ATws_4_5G64980

566. photosystem II (PSII_h_EXP_170), EC 1.10.3.9
   2 H2O, water [chloroplast] + 4 H+, proton [chloroplast] + 4 Photon [chloroplast] + 2 Plastoquinone-9 [chloroplast] + 0.00851752 prot_G00051 [chloroplast] + 0.00847227 prot_G00218 [chloroplast] + 0.0043989 prot_G00343 [chloroplast] + 0.00585607 prot_G00358 [chloroplast] + 0.00354605 prot_G00440 [chloroplast] + 0.00411388 prot_G00501 [chloroplast] + 0.00334461 prot_G00683 [chloroplast] + 0.0105954 prot_G00802 [chloroplast] + 0.00721216 prot_G00953 [chloroplast] + 0.0118793 prot_G01554 [chloroplast] + 0.0170967 prot_G01574 [chloroplast] + 0.0033811 prot_G01625 [chloroplast] + 0.0254748 prot_G01672 [chloroplast] + 0.0144323 prot_P56761 [chloroplast] + 0.00342562 prot_P56779 [chloroplast] + 0.00150243 prot_P56781 [chloroplast] + 0.0025454 prot_P56782 [chloroplast] + 0.00239724 prot_P56790 [chloroplast] + 0.00163125 prot_P60129 [chloroplast] + 0.00139477 prot_P61839 [chloroplast] + 0.00161446 prot_P62095 [chloroplast] + 0.00152104 prot_P62100 [chloroplast] + 0.00138054 prot_P62109 [chloroplast] + 0.00172321 prot_P62113 [chloroplast] → O2, oxygen [chloroplast] + 4 H+, proton [thylakoidLumen] + 2 Plastoquinol-9 [chloroplast]
   Genes: ATws_4_CG10110 and ATws_4_CG10400 and ATws_4_CG10710 and ATws_4_CG10830 and AtCg00070 and AtCg00080 and AtCg00220 and AtCg00270 and AtCg00300 and AtCg00550 and AtCg00560 and AtCg00570 and AtCg00580 and AtCg00690 and AtCg00700 and ATws_4_1G15590 and ATws_4_1G43070 and ATws_4_1G60760 and ATws_4_1G71530 and ATws_4_2G14110 and ATws_4_2G29430 and ATws_4_3G30190 and ATws_4_3G46140 and ATws_4_4G28450

567. photosystem II (PSII_h_EXP_171), EC 1.10.3.9
   2 H2O, water [chloroplast] + 4 H+, proton [chloroplast] + 4 Photon [chloroplast] + 2 Plastoquinone-9 [chloroplast] + 0.00851752 prot_G00051 [chloroplast] + 0.00847227 prot_G00218 [chloroplast] + 0.0043989 prot_G00343 [chloroplast] + 0.00585607 prot_G00358 [chloroplast] + 0.00354605 prot_G00440 [chloroplast] + 0.00411388 prot_G00501 [chloroplast] + 0.00334461 prot_G00683 [chloroplast] + 0.0105954 prot_G00802 [chloroplast] + 0.00721216 prot_G00953 [chloroplast] + 0.0118793 prot_G01554 [chloroplast] + 0.0170967 prot_G01602 [chloroplast] + 0.0033811 prot_G01625 [chloroplast] + 0.0254748 prot_G01667 [chloroplast] + 0.0144323 prot_P56761 [chloroplast] + 0.00342562 prot_P56779 [chloroplast] + 0.00150243 prot_P56781 [chloroplast] + 0.0025454 prot_P56782 [chloroplast] + 0.00239724 prot_P56790 [chloroplast] + 0.00163125 prot_P60129 [chloroplast] + 0.00139477 prot_P61839 [chloroplast] + 0.00161446 prot_P62095 [chloroplast] + 0.00152104 prot_P62100 [chloroplast] + 0.00138054 prot_P62109 [chloroplast] + 0.00172321 prot_P62113 [chloroplast] → O2, oxygen [chloroplast] + 4 H+, proton [thylakoidLumen] + 2 Plastoquinol-9 [chloroplast]
   Genes: ATws_4_CG10110 and ATws_4_CG10290 and ATws_4_CG10820 and ATws_4_CG10830 and AtCg00070 and AtCg00080 and AtCg00220 and AtCg00270 and AtCg00300 and AtCg00550 and AtCg00560 and AtCg00570 and AtCg00580 and AtCg00690 and AtCg00700 and ATws_4_1G15590 and ATws_4_1G43070 and ATws_4_1G60760 and ATws_4_1G71530 and ATws_4_2G14110 and ATws_4_2G29430 and ATws_4_3G30190 and ATws_4_3G46140 and ATws_4_4G28450

568. photosystem II (PSII_h_EXP_172), EC 1.10.3.9
   2 H2O, water [chloroplast] + 4 H+, proton [chloroplast] + 4 Photon [chloroplast] + 2 Plastoquinone-9 [chloroplast] + 0.00851752 prot_G00051 [chloroplast] + 0.00847227 prot_G00218 [chloroplast] + 0.0043989 prot_G00343 [chloroplast] + 0.00585607 prot_G00358 [chloroplast] + 0.00354605 prot_G00440 [chloroplast] + 0.00411388 prot_G00501 [chloroplast] + 0.00334461 prot_G00683 [chloroplast] + 0.0105954 prot_G00802 [chloroplast] + 0.00721216 prot_G00953 [chloroplast] + 0.0170967 prot_G01574 [chloroplast] + 0.0118793 prot_G01575 [chloroplast] + 0.0033811 prot_G01577 [chloroplast] + 0.0254748 prot_G01672 [chloroplast] + 0.0144323 prot_P56761 [chloroplast] + 0.00342562 prot_P56779 [chloroplast] + 0.00150243 prot_P56781 [chloroplast] + 0.0025454 prot_P56782 [chloroplast] + 0.00239724 prot_P56790 [chloroplast] + 0.00163125 prot_P60129 [chloroplast] + 0.00139477 prot_P61839 [chloroplast] + 0.00161446 prot_P62095 [chloroplast] + 0.00152104 prot_P62100 [chloroplast] + 0.00138054 prot_P62109 [chloroplast] + 0.00172321 prot_P62113 [chloroplast] → O2, oxygen [chloroplast] + 4 H+, proton [thylakoidLumen] + 2 Plastoquinol-9 [chloroplast]
   Genes: ATws_4_CG10180 and ATws_4_CG10400 and ATws_4_CG10710 and ATws_4_CG10720 and AtCg00070 and AtCg00080 and AtCg00220 and AtCg00270 and AtCg00300 and AtCg00550 and AtCg00560 and AtCg00570 and AtCg00580 and AtCg00690 and AtCg00700 and ATws_4_1G15590 and ATws_4_1G43070 and ATws_4_1G60760 and ATws_4_1G71530 and ATws_4_2G14110 and ATws_4_2G29430 and ATws_4_3G30190 and ATws_4_3G46140 and ATws_4_4G28450

569. photosystem II (PSII_h_EXP_173), EC 1.10.3.9
   2 H2O, water [chloroplast] + 4 H+, proton [chloroplast] + 4 Photon [chloroplast] + 2 Plastoquinone-9 [chloroplast] + 0.00851752 prot_G00051 [chloroplast] + 0.00847227 prot_G00218 [chloroplast] + 0.0043989 prot_G00343 [chloroplast] + 0.00585607 prot_G00358 [chloroplast] + 0.00354605 prot_G00440 [chloroplast] + 0.00411388 prot_G00501 [chloroplast] + 0.00334461 prot_G00683 [chloroplast] + 0.0105954 prot_G00802 [chloroplast] + 0.00721216 prot_G00953 [chloroplast] + 0.0118793 prot_G01575 [chloroplast] + 0.0033811 prot_G01577 [chloroplast] + 0.0170967 prot_G01602 [chloroplast] + 0.0254748 prot_G01667 [chloroplast] + 0.0144323 prot_P56761 [chloroplast] + 0.00342562 prot_P56779 [chloroplast] + 0.00150243 prot_P56781 [chloroplast] + 0.0025454 prot_P56782 [chloroplast] + 0.00239724 prot_P56790 [chloroplast] + 0.00163125 prot_P60129 [chloroplast] + 0.00139477 prot_P61839 [chloroplast] + 0.00161446 prot_P62095 [chloroplast] + 0.00152104 prot_P62100 [chloroplast] + 0.00138054 prot_P62109 [chloroplast] + 0.00172321 prot_P62113 [chloroplast] → O2, oxygen [chloroplast] + 4 H+, proton [thylakoidLumen] + 2 Plastoquinol-9 [chloroplast]
   Genes: ATws_4_CG10180 and ATws_4_CG10290 and ATws_4_CG10720 and ATws_4_CG10820 and AtCg00070 and AtCg00080 and AtCg00220 and AtCg00270 and AtCg00300 and AtCg00550 and AtCg00560 and AtCg00570 and AtCg00580 and AtCg00690 and AtCg00700 and ATws_4_1G15590 and ATws_4_1G43070 and ATws_4_1G60760 and ATws_4_1G71530 and ATws_4_2G14110 and ATws_4_2G29430 and ATws_4_3G30190 and ATws_4_3G46140 and ATws_4_4G28450

570. photosystem II (PSII_h_EXP_174), EC 1.10.3.9
   2 H2O, water [chloroplast] + 4 H+, proton [chloroplast] + 4 Photon [chloroplast] + 2 Plastoquinone-9 [chloroplast] + 0.00851752 prot_G00051 [chloroplast] + 0.00847227 prot_G00218 [chloroplast] + 0.0043989 prot_G00343 [chloroplast] + 0.00585607 prot_G00358 [chloroplast] + 0.00354605 prot_G00440 [chloroplast] + 0.00411388 prot_G00501 [chloroplast] + 0.00334461 prot_G00683 [chloroplast] + 0.0105954 prot_G00802 [chloroplast] + 0.00721216 prot_G00953 [chloroplast] + 0.0170967 prot_G01574 [chloroplast] + 0.0118793 prot_G01575 [chloroplast] + 0.0033811 prot_G01625 [chloroplast] + 0.0254748 prot_G01667 [chloroplast] + 0.0144323 prot_P56761 [chloroplast] + 0.00342562 prot_P56779 [chloroplast] + 0.00150243 prot_P56781 [chloroplast] + 0.0025454 prot_P56782 [chloroplast] + 0.00239724 prot_P56790 [chloroplast] + 0.00163125 prot_P60129 [chloroplast] + 0.00139477 prot_P61839 [chloroplast] + 0.00161446 prot_P62095 [chloroplast] + 0.00152104 prot_P62100 [chloroplast] + 0.00138054 prot_P62109 [chloroplast] + 0.00172321 prot_P62113 [chloroplast] → O2, oxygen [chloroplast] + 4 H+, proton [thylakoidLumen] + 2 Plastoquinol-9 [chloroplast]
   Genes: ATws_4_CG10180 and ATws_4_CG10290 and ATws_4_CG10710 and ATws_4_CG10830 and AtCg00070 and AtCg00080 and AtCg00220 and AtCg00270 and AtCg00300 and AtCg00550 and AtCg00560 and AtCg00570 and AtCg00580 and AtCg00690 and AtCg00700 and ATws_4_1G15590 and ATws_4_1G43070 and ATws_4_1G60760 and ATws_4_1G71530 and ATws_4_2G14110 and ATws_4_2G29430 and ATws_4_3G30190 and ATws_4_3G46140 and ATws_4_4G28450

571. photosystem II (PSII_h_EXP_175), EC 1.10.3.9
   2 H2O, water [chloroplast] + 4 H+, proton [chloroplast] + 4 Photon [chloroplast] + 2 Plastoquinone-9 [chloroplast] + 0.00851752 prot_G00051 [chloroplast] + 0.00847227 prot_G00218 [chloroplast] + 0.0043989 prot_G00343 [chloroplast] + 0.00585607 prot_G00358 [chloroplast] + 0.00354605 prot_G00440 [chloroplast] + 0.00411388 prot_G00501 [chloroplast] + 0.00334461 prot_G00683 [chloroplast] + 0.0105954 prot_G00802 [chloroplast] + 0.00721216 prot_G00953 [chloroplast] + 0.0118793 prot_G01575 [chloroplast] + 0.0170967 prot_G01588 [chloroplast] + 0.0033811 prot_G01625 [chloroplast] + 0.0254748 prot_G01672 [chloroplast] + 0.0144323 prot_P56761 [chloroplast] + 0.00342562 prot_P56779 [chloroplast] + 0.00150243 prot_P56781 [chloroplast] + 0.0025454 prot_P56782 [chloroplast] + 0.00239724 prot_P56790 [chloroplast] + 0.00163125 prot_P60129 [chloroplast] + 0.00139477 prot_P61839 [chloroplast] + 0.00161446 prot_P62095 [chloroplast] + 0.00152104 prot_P62100 [chloroplast] + 0.00138054 prot_P62109 [chloroplast] + 0.00172321 prot_P62113 [chloroplast] → O2, oxygen [chloroplast] + 4 H+, proton [thylakoidLumen] + 2 Plastoquinol-9 [chloroplast]
   Genes: ATws_4_CG10180 and ATws_4_CG10400 and ATws_4_CG10590 and ATws_4_CG10830 and AtCg00070 and AtCg00080 and AtCg00220 and AtCg00270 and AtCg00300 and AtCg00550 and AtCg00560 and AtCg00570 and AtCg00580 and AtCg00690 and AtCg00700 and ATws_4_1G15590 and ATws_4_1G43070 and ATws_4_1G60760 and ATws_4_1G71530 and ATws_4_2G14110 and ATws_4_2G29430 and ATws_4_3G30190 and ATws_4_3G46140 and ATws_4_4G28450

572. photosystem II (PSII_h_EXP_176), EC 1.10.3.9
   2 H2O, water [chloroplast] + 4 H+, proton [chloroplast] + 4 Photon [chloroplast] + 2 Plastoquinone-9 [chloroplast] + 0.00851752 prot_G00051 [chloroplast] + 0.00847227 prot_G00218 [chloroplast] + 0.0043989 prot_G00343 [chloroplast] + 0.00585607 prot_G00358 [chloroplast] + 0.00354605 prot_G00440 [chloroplast] + 0.00411388 prot_G00501 [chloroplast] + 0.00334461 prot_G00683 [chloroplast] + 0.0105954 prot_G00802 [chloroplast] + 0.00721216 prot_G00953 [chloroplast] + 0.0118793 prot_G01554 [chloroplast] + 0.0254748 prot_G01565 [chloroplast] + 0.0170967 prot_G01602 [chloroplast] + 0.0033811 prot_G01625 [chloroplast] + 0.0144323 prot_P56761 [chloroplast] + 0.00342562 prot_P56779 [chloroplast] + 0.00150243 prot_P56781 [chloroplast] + 0.0025454 prot_P56782 [chloroplast] + 0.00239724 prot_P56790 [chloroplast] + 0.00163125 prot_P60129 [chloroplast] + 0.00139477 prot_P61839 [chloroplast] + 0.00161446 prot_P62095 [chloroplast] + 0.00152104 prot_P62100 [chloroplast] + 0.00138054 prot_P62109 [chloroplast] + 0.00172321 prot_P62113 [chloroplast] → O2, oxygen [chloroplast] + 4 H+, proton [thylakoidLumen] + 2 Plastoquinol-9 [chloroplast]
   Genes: ATws_4_CG10110 and ATws_4_CG10240 and ATws_4_CG10820 and ATws_4_CG10830 and AtCg00070 and AtCg00080 and AtCg00220 and AtCg00270 and AtCg00300 and AtCg00550 and AtCg00560 and AtCg00570 and AtCg00580 and AtCg00690 and AtCg00700 and ATws_4_1G15590 and ATws_4_1G43070 and ATws_4_1G60760 and ATws_4_1G71530 and ATws_4_2G14110 and ATws_4_2G29430 and ATws_4_3G30190 and ATws_4_3G46140 and ATws_4_4G28450

573. photosystem II (PSII_h_EXP_177), EC 1.10.3.9
   2 H2O, water [chloroplast] + 4 H+, proton [chloroplast] + 4 Photon [chloroplast] + 2 Plastoquinone-9 [chloroplast] + 0.00851752 prot_G00051 [chloroplast] + 0.00847227 prot_G00218 [chloroplast] + 0.0043989 prot_G00343 [chloroplast] + 0.00585607 prot_G00358 [chloroplast] + 0.00354605 prot_G00440 [chloroplast] + 0.00411388 prot_G00501 [chloroplast] + 0.00334461 prot_G00683 [chloroplast] + 0.0105954 prot_G00802 [chloroplast] + 0.00721216 prot_G00953 [chloroplast] + 0.0033811 prot_G01577 [chloroplast] + 0.0170967 prot_G01602 [chloroplast] + 0.0118793 prot_G01611 [chloroplast] + 0.0254748 prot_G01672 [chloroplast] + 0.0144323 prot_P56761 [chloroplast] + 0.00342562 prot_P56779 [chloroplast] + 0.00150243 prot_P56781 [chloroplast] + 0.0025454 prot_P56782 [chloroplast] + 0.00239724 prot_P56790 [chloroplast] + 0.00163125 prot_P60129 [chloroplast] + 0.00139477 prot_P61839 [chloroplast] + 0.00161446 prot_P62095 [chloroplast] + 0.00152104 prot_P62100 [chloroplast] + 0.00138054 prot_P62109 [chloroplast] + 0.00172321 prot_P62113 [chloroplast] → O2, oxygen [chloroplast] + 4 H+, proton [thylakoidLumen] + 2 Plastoquinol-9 [chloroplast]
   Genes: ATws_4_CG10030 and ATws_4_CG10400 and ATws_4_CG10720 and ATws_4_CG10820 and AtCg00070 and AtCg00080 and AtCg00220 and AtCg00270 and AtCg00300 and AtCg00550 and AtCg00560 and AtCg00570 and AtCg00580 and AtCg00690 and AtCg00700 and ATws_4_1G15590 and ATws_4_1G43070 and ATws_4_1G60760 and ATws_4_1G71530 and ATws_4_2G14110 and ATws_4_2G29430 and ATws_4_3G30190 and ATws_4_3G46140 and ATws_4_4G28450

574. photosystem II (PSII_h_EXP_178), EC 1.10.3.9
   2 H2O, water [chloroplast] + 4 H+, proton [chloroplast] + 4 Photon [chloroplast] + 2 Plastoquinone-9 [chloroplast] + 0.00851752 prot_G00051 [chloroplast] + 0.00847227 prot_G00218 [chloroplast] + 0.0043989 prot_G00343 [chloroplast] + 0.00585607 prot_G00358 [chloroplast] + 0.00354605 prot_G00440 [chloroplast] + 0.00411388 prot_G00501 [chloroplast] + 0.00334461 prot_G00683 [chloroplast] + 0.0105954 prot_G00802 [chloroplast] + 0.00721216 prot_G00953 [chloroplast] + 0.0170967 prot_G01574 [chloroplast] + 0.0118793 prot_G01611 [chloroplast] + 0.0033811 prot_G01625 [chloroplast] + 0.0254748 prot_G01672 [chloroplast] + 0.0144323 prot_P56761 [chloroplast] + 0.00342562 prot_P56779 [chloroplast] + 0.00150243 prot_P56781 [chloroplast] + 0.0025454 prot_P56782 [chloroplast] + 0.00239724 prot_P56790 [chloroplast] + 0.00163125 prot_P60129 [chloroplast] + 0.00139477 prot_P61839 [chloroplast] + 0.00161446 prot_P62095 [chloroplast] + 0.00152104 prot_P62100 [chloroplast] + 0.00138054 prot_P62109 [chloroplast] + 0.00172321 prot_P62113 [chloroplast] → O2, oxygen [chloroplast] + 4 H+, proton [thylakoidLumen] + 2 Plastoquinol-9 [chloroplast]
   Genes: ATws_4_CG10030 and ATws_4_CG10400 and ATws_4_CG10710 and ATws_4_CG10830 and AtCg00070 and AtCg00080 and AtCg00220 and AtCg00270 and AtCg00300 and AtCg00550 and AtCg00560 and AtCg00570 and AtCg00580 and AtCg00690 and AtCg00700 and ATws_4_1G15590 and ATws_4_1G43070 and ATws_4_1G60760 and ATws_4_1G71530 and ATws_4_2G14110 and ATws_4_2G29430 and ATws_4_3G30190 and ATws_4_3G46140 and ATws_4_4G28450

575. photosystem II (PSII_h_EXP_179), EC 1.10.3.9
   2 H2O, water [chloroplast] + 4 H+, proton [chloroplast] + 4 Photon [chloroplast] + 2 Plastoquinone-9 [chloroplast] + 0.00851752 prot_G00051 [chloroplast] + 0.00847227 prot_G00218 [chloroplast] + 0.0043989 prot_G00343 [chloroplast] + 0.00585607 prot_G00358 [chloroplast] + 0.00354605 prot_G00440 [chloroplast] + 0.00411388 prot_G00501 [chloroplast] + 0.00334461 prot_G00683 [chloroplast] + 0.0105954 prot_G00802 [chloroplast] + 0.00721216 prot_G00953 [chloroplast] + 0.0170967 prot_G01602 [chloroplast] + 0.0118793 prot_G01611 [chloroplast] + 0.0033811 prot_G01625 [chloroplast] + 0.0254748 prot_G01667 [chloroplast] + 0.0144323 prot_P56761 [chloroplast] + 0.00342562 prot_P56779 [chloroplast] + 0.00150243 prot_P56781 [chloroplast] + 0.0025454 prot_P56782 [chloroplast] + 0.00239724 prot_P56790 [chloroplast] + 0.00163125 prot_P60129 [chloroplast] + 0.00139477 prot_P61839 [chloroplast] + 0.00161446 prot_P62095 [chloroplast] + 0.00152104 prot_P62100 [chloroplast] + 0.00138054 prot_P62109 [chloroplast] + 0.00172321 prot_P62113 [chloroplast] → O2, oxygen [chloroplast] + 4 H+, proton [thylakoidLumen] + 2 Plastoquinol-9 [chloroplast]
   Genes: ATws_4_CG10030 and ATws_4_CG10290 and ATws_4_CG10820 and ATws_4_CG10830 and AtCg00070 and AtCg00080 and AtCg00220 and AtCg00270 and AtCg00300 and AtCg00550 and AtCg00560 and AtCg00570 and AtCg00580 and AtCg00690 and AtCg00700 and ATws_4_1G15590 and ATws_4_1G43070 and ATws_4_1G60760 and ATws_4_1G71530 and ATws_4_2G14110 and ATws_4_2G29430 and ATws_4_3G30190 and ATws_4_3G46140 and ATws_4_4G28450

576. photosystem II (PSII_h_EXP_18), EC 1.10.3.9
   2 H2O, water [chloroplast] + 4 H+, proton [chloroplast] + 4 Photon [chloroplast] + 2 Plastoquinone-9 [chloroplast] + 0.00851752 prot_G00051 [chloroplast] + 0.00847227 prot_G00218 [chloroplast] + 0.0043989 prot_G00343 [chloroplast] + 0.00585607 prot_G00358 [chloroplast] + 0.00354605 prot_G00440 [chloroplast] + 0.00411388 prot_G00501 [chloroplast] + 0.00334461 prot_G00683 [chloroplast] + 0.00721216 prot_G00953 [chloroplast] + 0.0106338 prot_G01359 [chloroplast] + 0.0118793 prot_G01575 [chloroplast] + 0.0170967 prot_G01602 [chloroplast] + 0.0033811 prot_G01625 [chloroplast] + 0.0254748 prot_G01672 [chloroplast] + 0.0144323 prot_P56761 [chloroplast] + 0.00342562 prot_P56779 [chloroplast] + 0.00150243 prot_P56781 [chloroplast] + 0.0025454 prot_P56782 [chloroplast] + 0.00239724 prot_P56790 [chloroplast] + 0.00163125 prot_P60129 [chloroplast] + 0.00139477 prot_P61839 [chloroplast] + 0.00161446 prot_P62095 [chloroplast] + 0.00152104 prot_P62100 [chloroplast] + 0.00138054 prot_P62109 [chloroplast] + 0.00172321 prot_P62113 [chloroplast] → O2, oxygen [chloroplast] + 4 H+, proton [thylakoidLumen] + 2 Plastoquinol-9 [chloroplast]
   Genes: ATws_4_CG10180 and ATws_4_CG10400 and ATws_4_CG10820 and ATws_4_CG10830 and AtCg00070 and AtCg00080 and AtCg00220 and AtCg00270 and AtCg00300 and AtCg00550 and AtCg00560 and AtCg00570 and AtCg00580 and AtCg00690 and AtCg00700 and ATws_4_1G15590 and ATws_4_1G43070 and ATws_4_1G60760 and ATws_4_1G71530 and ATws_4_2G14110 and ATws_4_2G29430 and ATws_4_3G30190 and ATws_4_4G28450 and ATws_4_5G64980

577. photosystem II (PSII_h_EXP_180), EC 1.10.3.9
   2 H2O, water [chloroplast] + 4 H+, proton [chloroplast] + 4 Photon [chloroplast] + 2 Plastoquinone-9 [chloroplast] + 0.00851752 prot_G00051 [chloroplast] + 0.00847227 prot_G00218 [chloroplast] + 0.0043989 prot_G00343 [chloroplast] + 0.00585607 prot_G00358 [chloroplast] + 0.00354605 prot_G00440 [chloroplast] + 0.00411388 prot_G00501 [chloroplast] + 0.00334461 prot_G00683 [chloroplast] + 0.0105954 prot_G00802 [chloroplast] + 0.00721216 prot_G00953 [chloroplast] + 0.0254748 prot_G01565 [chloroplast] + 0.0118793 prot_G01575 [chloroplast] + 0.0033811 prot_G01577 [chloroplast] + 0.0170967 prot_G01602 [chloroplast] + 0.0144323 prot_P56761 [chloroplast] + 0.00342562 prot_P56779 [chloroplast] + 0.00150243 prot_P56781 [chloroplast] + 0.0025454 prot_P56782 [chloroplast] + 0.00239724 prot_P56790 [chloroplast] + 0.00163125 prot_P60129 [chloroplast] + 0.00139477 prot_P61839 [chloroplast] + 0.00161446 prot_P62095 [chloroplast] + 0.00152104 prot_P62100 [chloroplast] + 0.00138054 prot_P62109 [chloroplast] + 0.00172321 prot_P62113 [chloroplast] → O2, oxygen [chloroplast] + 4 H+, proton [thylakoidLumen] + 2 Plastoquinol-9 [chloroplast]
   Genes: ATws_4_CG10180 and ATws_4_CG10240 and ATws_4_CG10720 and ATws_4_CG10820 and AtCg00070 and AtCg00080 and AtCg00220 and AtCg00270 and AtCg00300 and AtCg00550 and AtCg00560 and AtCg00570 and AtCg00580 and AtCg00690 and AtCg00700 and ATws_4_1G15590 and ATws_4_1G43070 and ATws_4_1G60760 and ATws_4_1G71530 and ATws_4_2G14110 and ATws_4_2G29430 and ATws_4_3G30190 and ATws_4_3G46140 and ATws_4_4G28450

578. photosystem II (PSII_h_EXP_181), EC 1.10.3.9
   2 H2O, water [chloroplast] + 4 H+, proton [chloroplast] + 4 Photon [chloroplast] + 2 Plastoquinone-9 [chloroplast] + 0.00851752 prot_G00051 [chloroplast] + 0.00847227 prot_G00218 [chloroplast] + 0.0043989 prot_G00343 [chloroplast] + 0.00585607 prot_G00358 [chloroplast] + 0.00354605 prot_G00440 [chloroplast] + 0.00411388 prot_G00501 [chloroplast] + 0.00334461 prot_G00683 [chloroplast] + 0.0105954 prot_G00802 [chloroplast] + 0.00721216 prot_G00953 [chloroplast] + 0.0254748 prot_G01565 [chloroplast] + 0.0170967 prot_G01574 [chloroplast] + 0.0118793 prot_G01575 [chloroplast] + 0.0033811 prot_G01625 [chloroplast] + 0.0144323 prot_P56761 [chloroplast] + 0.00342562 prot_P56779 [chloroplast] + 0.00150243 prot_P56781 [chloroplast] + 0.0025454 prot_P56782 [chloroplast] + 0.00239724 prot_P56790 [chloroplast] + 0.00163125 prot_P60129 [chloroplast] + 0.00139477 prot_P61839 [chloroplast] + 0.00161446 prot_P62095 [chloroplast] + 0.00152104 prot_P62100 [chloroplast] + 0.00138054 prot_P62109 [chloroplast] + 0.00172321 prot_P62113 [chloroplast] → O2, oxygen [chloroplast] + 4 H+, proton [thylakoidLumen] + 2 Plastoquinol-9 [chloroplast]
   Genes: ATws_4_CG10180 and ATws_4_CG10240 and ATws_4_CG10710 and ATws_4_CG10830 and AtCg00070 and AtCg00080 and AtCg00220 and AtCg00270 and AtCg00300 and AtCg00550 and AtCg00560 and AtCg00570 and AtCg00580 and AtCg00690 and AtCg00700 and ATws_4_1G15590 and ATws_4_1G43070 and ATws_4_1G60760 and ATws_4_1G71530 and ATws_4_2G14110 and ATws_4_2G29430 and ATws_4_3G30190 and ATws_4_3G46140 and ATws_4_4G28450